Cardiolipin Biosynthesis CL(8:0/13:0/17:0/i-24:0) (SMP0668943)

Organism: Rattus norvegicus
Category: Metabolite Pathway / Metabolic
Propagated by homology from SMP0227642

Summary
Cardiolipin (CL) is an important component of the inner mitochondrial membrane where it constitutes about 20% of the total lipid composition. It is essential for the optimal function of numerous enzymes that are involved in mitochondrial energy metabolism (Wikipedia). Cardiolipin biosynthesis occurs mainly in the mitochondria, but there also exists an alternative synthesis route for CDP-diacylglycerol that takes place in the endoplasmic reticulum. This second route may supplement this pathway. All membrane-localized enzymes are coloured dark green in the image. First, dihydroxyacetone phosphate (or glycerone phosphate) from glycolysis is used by the cytosolic enzyme glycerol-3-phosphate dehydrogenase [NAD(+)] to synthesize sn-glycerol 3-phosphate. Second, the mitochondrial outer membrane enzyme glycerol-3-phosphate acyltransferase esterifies an acyl-group to the sn-1 position of sn-glycerol 3-phosphate to form 1-acyl-sn-glycerol 3-phosphate (lysophosphatidic acid or LPA). Third, the enzyme 1-acyl-sn-glycerol-3-phosphate acyltransferase converts LPA into phosphatidic acid (PA or 1,2-diacyl-sn-glycerol 3-phosphate) by esterifying an acyl-group to the sn-2 position of the glycerol backbone. PA is then transferred to the inner mitochondrial membrane to continue cardiolipin synthesis. Fourth, magnesium-dependent phosphatidate cytidylyltransferase catalyzes the conversion of PA into CDP-diacylglycerol. Fifth, CDP-diacylglycerol--glycerol-3-phosphate 3-phosphatidyltransferase synthesizes phosphatidylglycerophosphate (PGP). Sixth, phosphatidylglycerophosphatase and protein-tyrosine phosphatase dephosphorylates PGP to form phosphatidylglycerol (PG). Last, cardiolipin synthase catalyzes the synthesis of cardiolipin by transferring a phosphatidyl group from a second CDP-diacylglycerol to PG. It requires a divalent metal cation cofactor.

References
PMID 15057822, PMID 22673903, PMID 15489334, PMID 15632090